Inorganic Ion Transport and Metabolism in Gordonia bronchialis DSM 43247
Subsystem of KBase model GCF_000024785.1, a genome-scale metabolic model of Gordonia bronchialis DSM 43247. It holds 13 reactions and 28 genes.
The model file names no subsystems; reactions are grouped by the subsystem or pathway that their identifiers have in BiGG, VMH, KEGG or MetaCyc, so a group may be only a fragment of its pathway.

1. nitrite transport in via proton symport, reversible (rxn05625_c0)
   H+ [extracellular space] + Nitrite [extracellular space] <-> H+ [cytosol] + Nitrite [cytosol]
   Genes: GBRO_RS18415 and GBRO_RS17460

2. Cadmium-translocating P-type ATPase (rxn05516_c0), EC 3.6.3.3, 3.6.3.46, 3.A.3.-.-
   H2O [cytosol] + ATP [cytosol] + Cd2+ [cytosol] -> ADP [cytosol] + Phosphate [cytosol] + H+ [cytosol] + Cd2+ [extracellular space]
   Genes: GBRO_RS22970 and GBRO_RS13170 and GBRO_RS21060 and GBRO_RS12905 and GBRO_RS12960 and GBRO_RS22565 and GBRO_RS21065 and GBRO_RS12995 and GBRO_RS12900

3. FMNH2-dependent monooxygenase (sulfoacetate) (rxn08471_c0)
   O2 + FMNH2 + Sulfoacetate -> H2O + Glyoxalate + FMN + H+ + Sulfite  (cytosol)
   Genes: GBRO_RS07745 and GBRO_RS16970

4. phosphate-transporting ATPase (rxn05145_c0), EC 3.6.3.27, 3.A.1.7.-, 7.3.2.1
   H2O [cytosol] + ATP [cytosol] + Phosphate [extracellular space] <-> ADP [cytosol] + 2 Phosphate [cytosol] + H+ [cytosol]
   Genes: GBRO_RS19485 and GBRO_RS19490 and GBRO_RS19495 and GBRO_RS19500

5. zinc transport via ABC system (rxn05150_c0), EC 3.A.1.15.-, 7.2.2.s
   H2O [cytosol] + ATP [cytosol] + Zn2+ [extracellular space] -> ADP [cytosol] + Phosphate [cytosol] + Zn2+ [cytosol] + H+ [cytosol]
   Genes: GBRO_RS04855 and GBRO_RS04860 and GBRO_RS04865

6. K(+)-importing ATPase (rxn10168_c0), EC 3.6.3.10, 3.6.3.12, 7.2.2.d
   H2O [cytosol] + ATP [cytosol] + K+ [extracellular space] -> ADP [cytosol] + Phosphate [cytosol] + H+ [cytosol] + K+ [cytosol]
   Genes: GBRO_RS20320 or GBRO_RS20325 or GBRO_RS20315

7. FMN-dependent monooxygenase (taurine) (rxn05737_c0), EC 1.14.14.5
   O2 + Taurine + FMNH2 -> H2O + FMN + H+ + Sulfite + Aminoacetaldehyde  (cytosol)
   Genes: GBRO_RS07745 and GBRO_RS16970

8. sulfate-transporting ATPase (rxn05153_c0), EC 3.6.3.25
   H2O [cytosol] + ATP [cytosol] + Sulfate [extracellular space] -> ADP [cytosol] + Phosphate [cytosol] + Sulfate [cytosol] + H+ [cytosol]
   Genes: GBRO_RS11140 or (GBRO_RS15765 and GBRO_RS15770 and GBRO_RS15775 and GBRO_RS15780)

9. ATP phosphohydrolase (ferric-ion-transporting) (rxn05195_c0), EC 3.6.3.30, 7.2.2.e
   H2O [cytosol] + ATP [cytosol] + fe3 [extracellular space] -> ADP [cytosol] + Phosphate [cytosol] + H+ [cytosol] + fe3 [cytosol]

10. Mercury (Hg+2) ABC transporter (rxn10343_c0)
   H2O [cytosol] + ATP [cytosol] + Hg2+ [cytosol] -> ADP [cytosol] + Phosphate [cytosol] + H+ [cytosol] + Hg2+ [extracellular space]
   Genes: GBRO_RS22970 and GBRO_RS13170 and GBRO_RS12905 and GBRO_RS21060 and GBRO_RS12960 and GBRO_RS22565 and GBRO_RS21065 and GBRO_RS12995 and GBRO_RS12900

11. FMNH2-dependent monooxygenase (ethanesulfonate) (rxn08469_c0)
   O2 + FMNH2 + ethanesulfonate -> H2O + FMN + H+ + Acetaldehyde + Sulfite  (cytosol)
   Genes: GBRO_RS07745 and GBRO_RS16970

12. thiosulfate transport via ABC system (rxn05176_c0), EC 3.6.3.25, 7.3.2.d
   H2O [cytosol] + ATP [cytosol] + H2S2O3 [extracellular space] -> ADP [cytosol] + Phosphate [cytosol] + H+ [cytosol] + H2S2O3 [cytosol]
   Genes: GBRO_RS15780 or GBRO_RS15765

13. FMNH2-dependent monooxygenase (rxn08467_c0), EC 1.14.14.5
   O2 + FMNH2 + Isethionate -> H2O + FMN + H+ + Sulfite + Glycolaldehyde  (cytosol)
   Genes: GBRO_RS07745 and GBRO_RS16970

Genes: GBRO_RS18415, GBRO_RS17460, GBRO_RS22970, GBRO_RS13170, GBRO_RS21060, GBRO_RS12905, GBRO_RS12960, GBRO_RS22565, GBRO_RS21065, GBRO_RS12995, GBRO_RS12900, GBRO_RS07745, GBRO_RS16970, GBRO_RS19485, GBRO_RS19490, GBRO_RS19495, GBRO_RS19500, GBRO_RS04855, GBRO_RS04860, GBRO_RS04865, GBRO_RS20320, GBRO_RS20325, GBRO_RS20315, GBRO_RS11140, GBRO_RS15765, GBRO_RS15770, GBRO_RS15775, GBRO_RS15780